# Phosphonate and phosphinate metabolism - Rhizobium sp. 11515TR
KEGG pathway rhr00440
Organism: Rhizobium sp. 11515TR (Prokaryotes > Bacteria > Alphaproteobacteria > Rhizobium)
The steps and any description are KEGG's general ones. This genome's genes are matched to them by orthology.
Class: Metabolism > Metabolism of other amino acids

[Reactions]
  Phosphonoacetaldehyde => Acetaldehyde. Phosphonoacetaldehyde + H2O <=> Acetaldehyde + Orthophosphate (R00747, EC 3.11.1.1). Catalysed by phosphonoacetaldehyde hydrolase: CKA34_25015.
  Methylphosphonate => alpha-D-Ribose 1-methylphosphonate 5-triphosphate. ATP + Methylphosphonate <=> alpha-D-Ribose 1-methylphosphonate 5-triphosphate + Adenine (R10185, EC 2.7.8.37). Catalysed by alpha-D-ribose 1-methylphosphonate 5-triphosphate synthase subunit PhnL: phnL (CKA34_04035), CKA34_25285; alpha-D-ribose 1-methylphosphonate 5-triphosphate synthase subunit PhnI: CKA34_04050, CKA34_25300; alpha-D-ribose 1-methylphosphonate 5-triphosphate synthase subunit PhnH: CKA34_04055, phnH (CKA34_25305); alpha-D-ribose 1-methylphosphonate 5-triphosphate synthase subunit PhnG: phnG (CKA34_04060), CKA34_25310.
  alpha-D-Ribose 1-methylphosphonate 5-triphosphate => alpha-D-Ribose 1-methylphosphonate 5-phosphate. alpha-D-Ribose 1-methylphosphonate 5-triphosphate + H2O <=> alpha-D-Ribose 1-methylphosphonate 5-phosphate + Diphosphate (R10186, EC 3.6.1.63). Catalysed by alpha-D-ribose 1-methylphosphonate 5-triphosphate diphosphatase: CKA34_03995, CKA34_09435, CKA34_25280.
  alpha-D-Ribose 1-methylphosphonate 5-phosphate => Methane + alpha-D-Ribose 1,2-cyclic phosphate 5-phosphate. alpha-D-Ribose 1-methylphosphonate 5-phosphate + S-Adenosyl-L-methionine + Reduced acceptor <=> alpha-D-Ribose 1,2-cyclic phosphate 5-phosphate + Methane + L-Methionine + 5'-Deoxyadenosine + Acceptor (R10204, EC 4.7.1.1). Catalysed by alpha-D-ribose 1-methylphosphonate 5-phosphate C-P lyase: CKA34_04045, CKA34_25295.
  alpha-D-Ribose 1,2-cyclic phosphate 5-phosphate => D-Ribose 1,5-bisphosphate. alpha-D-Ribose 1,2-cyclic phosphate 5-phosphate + H2O <=> D-Ribose 1,5-bisphosphate (R10205, EC 3.1.4.55). Catalysed by phosphoribosyl 1,2-cyclic phosphate phosphodiesterase: CKA34_12545.
  N-Monomethyl-2-aminoethylphosphonate => Phosphonoacetaldehyde. N-Monomethyl-2-aminoethylphosphonate + Oxygen + H2O <=> Phosphonoacetaldehyde + Methylamine + Hydrogen peroxide (R13384, EC 1.5.3.27). Catalysed by 2-(methylaminoethyl)phosphonate oxidase: CKA34_25010.
  2-Aminoethylphosphonate => Phosphonoacetaldehyde. 2-Aminoethylphosphonate + Oxygen + H2O <=> Phosphonoacetaldehyde + Ammonia + Hydrogen peroxide (R13389, EC 1.5.3.27). Catalysed by 2-(methylaminoethyl)phosphonate oxidase: CKA34_25010.
